One subsystem of AGORA2 Acinetobacter baumannii Naval 13, a genome-scale metabolic model of Acinetobacter baumannii Naval 13, version 2.01: 13 reactions and 12 genes.

- D-ribulose 5-phosphate(2-) → 3,4-dihydroxy-2-butanone 4-phosphate + Formate + H+ in the cytosol. 3,4-Dihydroxy-2-butanone-4-phosphate synthase (EC 4.1.99.12), encoded by 903904.3."1072_6.peg or 903904.3.3578_6".peg.
- 4-(1-D-Ribitylamino)-5-aminouracil + 3,4-dihydroxy-2-butanone 4-phosphate → 6,7-Dimethyl-8-(1-D-ribityl)lumazine + 2 H2O + phosphate in the cytosol. riboflavin synthase (EC 2.5.1.9), encoded by 903904.3.3579_8.peg.
- 2 6,7-Dimethyl-8-(1-D-ribityl)lumazine → 4-(1-D-Ribitylamino)-5-aminouracil + Riboflavin in the cytosol. riboflavin synthase (EC 2.5.1.9), encoded by 903904.3.3068_10.peg.
- ATP + Riboflavin → ADP + FMN + H+ in the cytosol. Riboflavin Kinase (EC 2.7.1.26), encoded by 903904.3.1524_17_19.peg.
- ATP + FMN + H+ → FAD + Diphosphate in the cytosol. FMN Adenylyltransferase (EC 2.7.7.2), encoded by 903904.3.1524_17_19.peg.
- FMN + H+ + NADH → Reduced FMN + NAD+ in the cytosol. FMN reductase (EC 1.5.1.29), encoded by ACINNAV13_RS22095.
- 2,5-Diamino-6-(ribosylamino)-4-(3H)-pyrimidinone 5-phosphate + H2O + H+ → 5-Amino-6-(5-phosphoribosylamino)uracil + Ammonium in the cytosol. diaminohydroxyphosphoribosylaminopryrimidine deaminase (25drapp) (EC 3.5.4.26), encoded by 903904.3.3066_2_5.peg.
- 5-Amino-6-(5-phosphoribosylamino)uracil + H+ + NADPH → 5-Amino-6-(5-phosphoribitylamino)uracil + NADP+ in the cytosol. 5-amino-6-(5-phosphoribosylamino)uracil reductase (EC 1.1.1.193), encoded by 903904.3.3066_2_5.peg.
- 5-Amino-6-(5-phosphoribitylamino)uracil + H2O → 4-(1-D-Ribitylamino)-5-aminouracil + phosphate in the cytosol. pyrimidine phosphatase (EC 3.1.3.-), no gene assigned.
- GTP + 3 H2O → 2,5-Diamino-6-hydroxy-4-(5-phosphoribosylamino)-pyrimidine + Formate + 2 H+ + Diphosphate in the cytosol. GTP cyclohydrolase II (EC 3.5.4.25), encoded by 903904.3."1617.peg or 903904.3.3578_6".peg.
- 2,5-Diamino-6-hydroxy-4-(5-phosphoribosylamino)-pyrimidine + H2O + H+ → 5-Amino-6-(5-phosphoribosylamino)uracil + Ammonium in the cytosol. diaminohydroxyphosphoribosylaminopyrimidine deaminase (EC 3.5.4.26), encoded by ACINNAV13_RS19915 and ACINNAV13_RS19915.
- ATP + GTP → AMP + Guanosine 3-diphosphate 5-triphosphate + H+ in the cytosol. GTP diphosphokinase (EC 2.7.6.5), encoded by ACINNAV13_RS16985 or ACINNAV13_RS21470.
- H2O + NMN → phosphate + N-Ribosylnicotinamide in the cytosol. 5-Nucleotidase (dTMP) (EC 3.1.3.35, 3.1.3.5, 3.1.3.89), encoded by ACINNAV13_RS05910.

Subsystem: Vitamin B2 metabolism